Pathway: Base excision repair - Brachyspira hyodysenteriae WA1
KEGG pathway bhy03410
Organism: Brachyspira hyodysenteriae WA1 (Prokaryotes > Bacteria > Spirochaetota > Brachyspira)
Projected from a reference pathway through KEGG orthologs, so not all of it need apply to this organism.
Only part of this genome's gene assignments is listed here.
Class: Genetic Information Processing > Replication and repair

[Genes]
* BHWA1_01592: exodeoxyribonuclease [K01142; EC 3.1.11.2]
* alkA (BHWA1_02647): 3-methyl-adenine D glycosylase I [K01246; EC 3.2.2.20]
* ligA (BHWA1_01986): NAD-dependent DNA ligase LigA [K01972; EC 6.5.1.2]
* polA (BHWA1_02587): DNA polymerase I [K02335; EC 2.7.7.7]
* recJ (BHWA1_01602): single-stranded-D-specific exonuclease RecJ [K07462; EC 3.1.-.-]
* BHWA1_01809: Formamidopyrimidine-D glycolase [K10563; EC 3.2.2.23, 4.2.99.18]
* nth (BHWA1_01240): endonuclease III [K10773; EC 3.2.2.-, 4.2.99.18]
* ung (BHWA1_00105): uracil-DNA glycosylase [K21929; EC 3.2.2.27]
